guanosine nucleotides degradation II in an organism or community that the file does not name
Subsystem of filtered-Reactions.tbl (DriesClose/Validation-PaRMMoSaHN), a genome-scale metabolic model of an organism or community that the file does not name. It holds 3 reactions and 5 genes.

- H+ + H2O + Guanine -> NH3 + XAN in the cytosol. Guanine aminohydrolase (EC 3.5.4.3), encoded by BPNJPA_10805.
- H2O + NAD + HYXN <-> H+ + NADH + XAN in the cytosol. hypoxanthine:NAD+ oxidoreductase (EC 1.17.1.4, 1.1.1.204), encoded by BPNJPA_10795 and (BPNJPA_10800 or BPNJPA_11480 or BPNJPA_11975).
- H2O + NAD + XAN <-> H+ + NADH + Urate in the cytosol. xanthine:NAD+ oxidoreductase (EC 1.17.1.4, 1.1.1.204), encoded by BPNJPA_10795 and (BPNJPA_10800 or BPNJPA_11480 or BPNJPA_11975).

Genes: BPNJPA_10805, BPNJPA_10795, BPNJPA_10800, BPNJPA_11480, BPNJPA_11975